One subsystem of Path2Models BMID000000141999, a genome-scale metabolic model of Pseudomonas stutzeri (strain A1501): 61 reactions and 108 genes.
The model assigns no subsystems; reactions are grouped by the KEGG pathway of their KEGG reaction, so a group may be only a fragment of its pathway. Arrows are two-way because the pipeline did not curate directions.

1. L-Glutamate:ammonia ligase (ADP-forming), EC 6.3.1.2
   H(+) + L-glutamine zwitterion + ADP + phosphate ⇌ NH4(+) + ATP + L-glutamate  (intracellular)
   Genes: PST_0063 or PST_0065 or PST_0353 or PST_1993 or PST_0190 or MetaCyc_GJER_63_MONOMER or MetaCyc_GJER_65_MONOMER or MetaCyc_GJER_353_MONOMER or MetaCyc_GJER_1992_MONOMER

2. L-glutamate:NAD+ oxidoreductase (deaminating), EC 1.4.1.2, 1.4.1.3, 1.4.1.4
   H2O + NAD(+) + L-glutamate ⇌ H(+) + NADH(2-) + NH4(+) + 2-oxoglutarate  (intracellular)
   Genes: PST_2393 or PST_0934 or PST_0561 or PST_0562 or MetaCyc_GJER_2389_MONOMER

3. L-Glutamate:NADP+ oxidoreductase (deaminating), EC 1.4.1.13, 1.4.1.2, 1.4.1.3, 1.4.1.4
   H2O + NADP(+) + L-glutamate ⇌ H(+) + NH4(+) + 2-oxoglutarate + NADPH  (intracellular)
   Genes: PST_0934 or PST_0561 or PST_0562 or PST_2393 or MetaCyc_GJER_561_MONOMER or MetaCyc_GJER_562_MONOMER or MetaCyc_GJER_935_MONOMER

4. N2-Acetyl-L-ornithine:2-oxoglutarate aminotransferase, EC 2.6.1.11
   2-oxoglutarate + N(2)-acetyl-L-ornithine zwitterion ⇌ 2-acetamido-5-oxopentanoate + L-glutamate  (intracellular)
   Genes: PST_1649 or MetaCyc_GJER_1648_MONOMER

5. N-acetyl-L-glutamate-5-semialdehyde:NADP+ 5-oxidoreductase (phosphrylating), EC 1.2.1.38
   H(+) + N-acetyl-L-gamma-glutamyl phosphate(3-) + NADPH ⇌ 2-acetamido-5-oxopentanoate + NADP(+) + phosphate  (intracellular)
   Genes: PST_0753 or MetaCyc_GJER_754_MONOMER

6. (S)-1-pyrroline-5-carboxylate:NADP+ oxidoreductase, EC 1.5.1.12
   2 H2O + (S)-1-pyrroline-5-carboxylate + NADP(+) ⇌ H(+) + NADPH + L-glutamate  (intracellular)
   Genes: PST_1242 or MetaCyc_GJER_1242_MONOMER

7. L-Glutamine amidohydrolase, EC 1.4.1.13, 1.4.7.1, 3.5.1.2, 3.5.1.38, 4.3.3.6, 6.3.5.4, 6.3.5.5
   H2O + L-glutamine zwitterion ⇌ NH4(+) + L-glutamate  (intracellular)
   Genes: PST_0190 or PST_0063 or PST_0065 or PST_0353 or PST_1993 or MetaCyc_GJER_1441_MONOMER or MetaCyc_GJER_190_MONOMER or MetaCyc_GJER_561_MONOMER or MetaCyc_GJER_562_MONOMER or MetaCyc_GJER_3318_MONOMER or MetaCyc_GJER_3319_MONOMER

8. (S)-1-pyrroline-5-carboxylate:NAD+ oxidoreductase, EC 1.5.1.-, 1.5.1.12
   2 H2O + (S)-1-pyrroline-5-carboxylate + NAD(+) ⇌ H(+) + NADH(2-) + L-glutamate  (intracellular)
   Genes: PST_1242

9. acetyl-CoA:L-glutamate N-acetyltransferase, EC 2.1.4.1, 2.3.1.1
   H(+) + CoA + N-acetyl-L-glutamate(2-) ⇌ acetyl-CoA(4-) + L-glutamate  (intracellular)
   Genes: PST_0275 or PST_3165 or MetaCyc_GJER_275_MONOMER or MetaCyc_GJER_3159_MONOMER

10. N2-Acetyl-L-ornithine:L-glutamate N-acetyltransferase, EC 2.3.1.35
   L-ornithinium(1+) + N-acetyl-L-glutamate(2-) ⇌ N(2)-acetyl-L-ornithine zwitterion + L-glutamate  (intracellular)
   Genes: PST_3165 or PST_0274 or MetaCyc_GJER_3159_MONOMER

11. N2-Acetyl-L-ornithine amidohydrolase, EC 3.5.1.14, 3.5.1.16
   H2O + N(2)-acetyl-L-ornithine zwitterion ⇌ L-ornithinium(1+) + acetate  (intracellular)
   Genes: PST_0274 or PST_3165 or MetaCyc_GJER_274_MONOMER

12. Carbamoyl-phosphate:L-ornithine carbamoyltransferase, EC 2.1.3.3
   H(+) + L-citrulline zwitterion + phosphate ⇌ L-ornithinium(1+) + carbamoyl phosphate(2-)  (intracellular)
   Genes: PST_0675 or PST_3003 or PST_3979 or MetaCyc_GJER_675_MONOMER or MetaCyc_GJER_2998_MONOMER or MetaCyc_GJER_3974_MONOMER

13. L-ornithine carboxy-lyase (putrescine-forming), EC 4.1.1.17
   H(+) + L-ornithinium(1+) ⇌ putrescine + CO(2)  (intracellular)
   Genes: PST_0994 or MetaCyc_GJER_995_MONOMER

14. Urea amidohydrolase, EC 3.5.1.5
   2 H(+) + urea + H2O ⇌ CO(2) + 2 NH4(+)  (intracellular)
   Genes: PST_3727 or PST_3728 or PST_3729 or MetaCyc_GJER_3722_MONOMER or MetaCyc_GJER_3723_MONOMER or MetaCyc_GJER_3724_MONOMER

15. ATP:carbamate phosphotransferase, EC 2.7.2.2
   2 H(+) + carbamoyl phosphate(2-) + ADP ⇌ CO(2) + NH4(+) + ATP  (intracellular)
   Genes: PST_0674 or PST_3980 or MetaCyc_GJER_674_MONOMER or MetaCyc_GJER_3975_MONOMER

16. L-arginine carboxy-lyase (agmatine-forming), EC 4.1.1.19
   H(+) + L-argininium(1+) ⇌ CO(2) + agmatinium(2+)  (intracellular)
   Genes: PST_0978 or PST_2250 or MetaCyc_GJER_979_MONOMER

17. Agmatine iminohydrolase, EC 3.5.3.12
   H2O + agmatinium(2+) ⇌ N-carbamoylputrescinium(1+) + NH4(+)  (intracellular)
   Genes: PST_0060 or MetaCyc_GJER_60_MONOMER

18. N-Carbamoylputrescine amidohydrolase, EC 3.5.1.53
   2 H(+) + N-carbamoylputrescinium(1+) + H2O ⇌ putrescine + CO(2) + NH4(+)  (intracellular)
   Genes: PST_0061 or MetaCyc_GJER_61_MONOMER

19. urea-1-carboxylate amidohydrolase, EC 3.5.1.54
   3 H(+) + urea-1-carboxylate + H2O ⇌ 2 CO(2) + 2 NH4(+)  (intracellular)
   Genes: PST_2005 or MetaCyc_GJER_2757_MONOMER

20. carboxyspermidine carboxy-lyase (spermidine-forming), EC 4.1.1.-, 4.1.1.96
   H(+) + carboxyspermidine ⇌ spermidine(3+) + CO(2)  (intracellular)
   Genes: PST_3242

21. carboxynorspermidine carboxy-lyase (norspermidine-forming), EC 4.1.1.-, 4.1.1.96
   H(+) + carboxynorspermidine ⇌ CO(2) + bis(3-azaniumylpropyl)azanium  (intracellular)
   Genes: PST_3242 or MetaCyc_GJER_3236_MONOMER

22. Carbon-dioxide:ammonia ligase (ADP-forming,carbamate-phosphorylating), EC 6.3.4.16
   3 H(+) + carbamoyl phosphate(2-) + 2 ADP + phosphate ⇌ CO(2) + NH4(+) + H2O + 2 ATP  (intracellular)
   Genes: PST_0674 or PST_3980

23. S-adenosyl-L-methionine carboxy-lyase [(5-deoxy-5-adenosyl)(3-aminopropyl)methylsulfonium-forming], EC 4.1.1.50
   H(+) + S-adenosyl-L-methionine ⇌ CO(2) + S-adenosylmethioninaminium  (intracellular)

24. S-adenosylmethioninamine:putrescine 3-aminopropyltransferase, EC 2.5.1.16
   H(+) + spermidine(3+) + 5'-S-methyl-5'-thioadenosine ⇌ putrescine + S-adenosylmethioninaminium  (intracellular)
   Genes: PST_2426 or MetaCyc_GJER_2505_MONOMER or MetaCyc_GJER_3128_MONOMER or MetaCyc_GJER_2422_MONOMER

25. S-adenosylmethioninamine:spermidine 3-aminopropyltransferase, EC 2.5.1.16, 2.5.1.22
   H(+) + 5'-S-methyl-5'-thioadenosine + spermine(4+) ⇌ spermidine(3+) + S-adenosylmethioninaminium  (intracellular)
   Genes: PST_2426 or MetaCyc_GJER_2422_MONOMER

26. putrescine:pyruvate aminotransferase, EC 2.6.1.-
   putrescine + pyruvate ⇌ L-alanine zwitterion + 4-ammoniobutanal  (intracellular)
   Genes: PST_0066

27. 4-aminobutanal:NAD+ 1-oxidoreductase, EC 1.2.1.-, 1.2.1.19, 1.2.1.3
   H2O + 4-ammoniobutanal + NAD(+) ⇌ 2 H(+) + NADH(2-) + 4-aminobutanoate  (intracellular)
   Genes: PST_0046 or PST_2071 or PST_3679

28. 4-Aminobutyraldehyde:NAD+ oxidoreductase, EC 1.2.1.3
   H2O + 4-ammoniobutanal + NADP(+) ⇌ 2 H(+) + 4-aminobutanoate + NADPH  (intracellular)
   Genes: PST_2071 or PST_3679

29. L-Proline:NAD+ 5-oxidoreductase, EC 1.5.1.2, 1.5.99.8
   H(+) + H(+) + NADH(2-) + (S)-1-pyrroline-5-carboxylate ⇌ L-proline + NAD(+)  (intracellular)
   Genes: PST_3967 or PST_1242

30. trans-4-Hydroxy-L-proline:NAD+ 5-oxidoreductase, EC 1.5.1.12, 1.5.1.2
   H(+) + H(+) + NADH(2-) + 1-pyrroline-3-hydroxy-5-carboxylate ⇌ NAD(+) + trans-4-hydroxy-L-proline zwitterion  (intracellular)
   Genes: PST_3967

31. trans-4-Hydroxy-L-proline:NADP+ 5-oxidoreductase, EC 1.5.1.12, 1.5.1.2
   H(+) + H(+) + NADPH + 1-pyrroline-3-hydroxy-5-carboxylate ⇌ NADP(+) + trans-4-hydroxy-L-proline zwitterion  (intracellular)
   Genes: PST_3967

32. trans-4-Hydroxy-L-proline:(acceptor) oxidoreductase, EC 1.5.-.-, 1.5.1.12, 1.5.99.8
   H(+) + FADH2 + 1-pyrroline-3-hydroxy-5-carboxylate ⇌ trans-4-hydroxy-L-proline zwitterion + FAD  (intracellular)
   Genes: PST_3967

33. L-Proline:NADP+ 5-oxidoreductase, EC 1.5.1.2
   2 H(+) + (S)-1-pyrroline-5-carboxylate + NADPH ⇌ L-proline + NADP(+)  (intracellular)
   Genes: PST_3967 or PST_1242 or MetaCyc_GJER_3962_MONOMER

34. L-1-Pyrroline-3-hydroxy-5-carboxylate:NADP+ oxidoreductase, EC 1.5.1.12
   2 H2O + NADP(+) + 1-pyrroline-3-hydroxy-5-carboxylate ⇌ H(+) + 4-hydroxy-L-glutamate(1-) + NADPH  (intracellular)
   Genes: PST_1242

35. L-1-Pyrroline-3-hydroxy-5-carboxylate:NAD+ oxidoreductase, EC 1.5.1.-, 1.5.1.12
   2 H2O + NAD(+) + 1-pyrroline-3-hydroxy-5-carboxylate ⇌ H(+) + NADH(2-) + 4-hydroxy-L-glutamate(1-)  (intracellular)
   Genes: PST_1242 or MetaCyc_GJER_1242_MONOMER

36. L-erythro-4-Hydroxyglutamate:NAD+ oxidoreductase, EC 1.5.1.12, 1.5.99.8
   H2O + L-4-hydroxyglutamate semialdehyde + NAD(+) ⇌ 2 H(+) + NADH(2-) + 4-hydroxy-L-glutamate(1-)  (intracellular)
   Genes: PST_1242

37. 4-Guanidinobutanal:NAD+ 1-oxidoreductase, EC 1.2.1.54
   2 H(+) + NADH(2-) + 4-guanidinobutanoic acid zwitterion ⇌ 4-guanidiniumylbutanal + H2O + NAD(+)  (intracellular)
   Genes: PST_0046

38. L-Glutamate 5-semialdehyde:NAD+ oxidoreductase, EC 1.5.1.12
   H2O + L-glutamic 5-semialdehyde zwitterion + NAD(+) ⇌ 2 H(+) + NADH(2-) + L-glutamate  (intracellular)
   Genes: PST_1242

39. N-succinyl-L-glutamate amidohydrolase, EC 3.5.1.96
   succinate(2-) + L-glutamate ⇌ N-(3-carboxylatopropanoyl)-L-glutamate(3-) + H2O  (intracellular)
   Genes: PST_1651 or MetaCyc_GJER_1650_MONOMER

40. N-succinyl-L-glutamate 5-semialdehyde:NAD+ oxidoreductase, EC 1.2.1.71
   2 H(+) + NADH(2-) + N-(3-carboxylatopropanoyl)-L-glutamate(3-) ⇌ N-succinyl-L-glutamic 5-semialdehyde(2-) + H2O + NAD(+)  (intracellular)
   Genes: MetaCyc_GJER_47_MONOMER or MetaCyc_GJER_2069_MONOMER or MetaCyc_GJER_3674_MONOMER or MetaCyc_GJER_3994_MONOMER

41. N4-Acetylaminobutanal:NAD+ oxidoreductase, EC 1.2.1.3
   2 H(+) + NADH(2-) + 4-acetamidobutanoate ⇌ 4-acetamidobutanal + H2O + NAD(+)  (intracellular)
   Genes: PST_2071 or PST_3679 or MetaCyc_GJER_47_MONOMER or MetaCyc_GJER_2069_MONOMER or MetaCyc_GJER_3100_MONOMER or MetaCyc_GJER_3172_MONOMER or MetaCyc_GJER_3674_MONOMER or MetaCyc_GJER_3994_MONOMER

42. N-Acetylputrescine:oxygen oxidoreductase(deaminating)(flavin-containing), EC 1.4.3.4
   H(+) + NH4(+) + 4-acetamidobutanal + hydrogen peroxide ⇌ H(+) + N-acetylputrescinium + H2O + dioxygen  (intracellular)
   Genes: PST_1610 or MetaCyc_GJER_1960_MONOMER or MetaCyc_GJER_2511_MONOMER

43. R07415, EC 1.4.3.-
   gamma-L-glutamylputrescinium(1+) + H2O + dioxygen ⇌ gamma-glutamyl-gamma-aminobutyraldehyde + NH4(+) + hydrogen peroxide  (intracellular)
   Genes: PST_2371

44. L-Arginine iminohydrolase, EC 3.5.3.15, 3.5.3.6
   H2O + L-argininium(1+) ⇌ NH4(+) + L-citrulline zwitterion  (intracellular)
   Genes: PST_0676 or PST_3978 or MetaCyc_GJER_676_MONOMER or MetaCyc_GJER_3973_MONOMER

45. L-Citrulline:L-aspartate ligase (AMP-forming), EC 6.3.4.5
   H(+) + diphosphate(3-) + AMP + (N(omega)-L-arginino)succinate(1-) ⇌ L-citrulline zwitterion + ATP + L-aspartate(1-)  (intracellular)
   Genes: PST_1203 or MetaCyc_GJER_1203_MONOMER

46. N-acetyl-L-citrulline amidohydrolase, EC 3.5.1.16, 3.5.1.-
   H2O + N-acetyl-L-citrullinate ⇌ L-citrulline zwitterion + acetate  (intracellular)
   Genes: PST_0274 or MetaCyc_GJER_274_MONOMER

47. L-Arginine,NADPH:oxygen oxidoreductase (nitric-oxide-forming), EC 1.14.13.165, 1.14.13.39
   4 H2O + 2 L-citrulline zwitterion + 2 nitric oxide + 3 NADP(+) ⇌ H(+) + 4 dioxygen + 3 NADPH + 2 L-argininium(1+)  (intracellular)
   Genes: PST_0676 or PST_3978

48. 2-(Nomega-L-arginino)succinate arginine-lyase (fumarate-forming), EC 4.3.2.1
   L-argininium(1+) + fumarate(2-) ⇌ (N(omega)-L-arginino)succinate(1-)  (intracellular)
   Genes: PST_0521 or MetaCyc_GJER_521_MONOMER

49. Creatinine iminohydrolase, EC 3.5.4.1, 3.5.4.21
   H(+) + creatinine + H2O ⇌ NH4(+) + N-methylhydantoin  (intracellular)
   Genes: PST_3570

50. N2-succinyl-L-arginine iminohydrolase (decarboxylating), EC 2.6.1.69, 3.5.3.23
   2 H(+) + N(2)-(3-carboxylatopropionyl)-L-arginine(1-) + 2 H2O ⇌ N(2)-succinyl-L-ornithinate(1-) + CO(2) + 2 NH4(+)  (intracellular)

51. 4-Guanidinobutanamide amidohydrolase, EC 3.5.1.4
   H2O + 4-guanidiniumylbutanamide(1+) ⇌ 4-guanidinobutanoic acid zwitterion + NH4(+)  (intracellular)
   Genes: MetaCyc_GJER_922_MONOMER or MetaCyc_GJER_2004_MONOMER

52. N2-succinyl-L-ornithine:2-oxoglutarate 5-aminotransferase, EC 2.6.1.81
   N(2)-succinyl-L-ornithinate(1-) + 2-oxoglutarate ⇌ N-succinyl-L-glutamic 5-semialdehyde(2-) + L-glutamate  (intracellular)
   Genes: MetaCyc_GJER_1648_MONOMER

53. ATP:L-glutamate 5-phosphotransferase, EC 2.7.2.11
   ATP + L-glutamate ⇌ L-gamma-glutamyl phosphate(2-) + ADP  (intracellular)
   Genes: PST_0959 or MetaCyc_GJER_960_MONOMER

54. L-glutamate-5-semialdehyde:NADP+ 5-oxidoreductase (phosphorylating), EC 1.2.1.41
   H(+) + L-gamma-glutamyl phosphate(2-) + NADPH ⇌ L-glutamic 5-semialdehyde zwitterion + NADP(+) + phosphate  (intracellular)
   Genes: PST_3785 or MetaCyc_GJER_3780_MONOMER

55. R03314
   H(+) + H2O + (S)-1-pyrroline-5-carboxylate ⇌ L-glutamic 5-semialdehyde zwitterion  (intracellular)

56. L-proline:(acceptor) oxidoreductase, EC 1.5.99.8
   H(+) + AH2 + (S)-1-pyrroline-5-carboxylate ⇌ L-proline + an oxidized electron acceptor  (intracellular)
   Genes: PST_1242 or PST_3967

57. R00135, EC 3.4.11.5
   H2O + a peptide ⇌ L-proline + a peptide  (intracellular)
   Genes: PST_0329

58. ATP:N-acetyl-L-glutamate 5-phosphotransferase, EC 2.7.2.8
   ATP + N-acetyl-L-glutamate(2-) ⇌ N-acetyl-L-gamma-glutamyl phosphate(3-) + ADP  (intracellular)
   Genes: PST_0469 or MetaCyc_GJER_469_MONOMER

59. D-4-Hydroxy-2-oxoglutarate glyoxylate-lyase, EC 4.1.1.3, 4.1.2.14, 4.1.3.16
   pyruvate + glyoxylate ⇌ D-4-hydroxy-2-oxoglutarate  (intracellular)
   Genes: PST_1377 or PST_1378 or PST_2327 or PST_3495

60. Creatinine amidohydrolase, EC 3.5.2.10
   creatinine + H2O ⇌ creatine zwitterion  (intracellular)
   Genes: PST_1998 or MetaCyc_GJER_1997_MONOMER

61. Creatine amidinohydrolase, EC 3.5.3.3
   H2O + creatine zwitterion ⇌ urea + sarcosine  (intracellular)

Genes: PST_3727, PST_3728, PST_3729, MetaCyc_GJER_3722_MONOMER, MetaCyc_GJER_3723_MONOMER, MetaCyc_GJER_3724_MONOMER, PST_0674, PST_3980, MetaCyc_GJER_674_MONOMER, MetaCyc_GJER_3975_MONOMER, PST_1203, MetaCyc_GJER_1203_MONOMER, PST_0521, MetaCyc_GJER_521_MONOMER, PST_2393, PST_0934, PST_0561, PST_0562, MetaCyc_GJER_2389_MONOMER, MetaCyc_GJER_561_MONOMER, MetaCyc_GJER_562_MONOMER, MetaCyc_GJER_935_MONOMER, PST_0063, PST_0065, PST_0353, PST_1993, PST_0190, MetaCyc_GJER_63_MONOMER, MetaCyc_GJER_65_MONOMER, MetaCyc_GJER_353_MONOMER, MetaCyc_GJER_1992_MONOMER, MetaCyc_GJER_1441_MONOMER, MetaCyc_GJER_190_MONOMER, MetaCyc_GJER_3318_MONOMER, MetaCyc_GJER_3319_MONOMER, PST_1242, MetaCyc_GJER_1242_MONOMER, PST_2426, MetaCyc_GJER_2505_MONOMER, MetaCyc_GJER_3128_MONOMER, MetaCyc_GJER_2422_MONOMER, PST_0675, PST_3003, PST_3979, MetaCyc_GJER_675_MONOMER, MetaCyc_GJER_2998_MONOMER, MetaCyc_GJER_3974_MONOMER, PST_0275, PST_3165, MetaCyc_GJER_275_MONOMER, MetaCyc_GJER_3159_MONOMER, PST_0469, MetaCyc_GJER_469_MONOMER, PST_0753, MetaCyc_GJER_754_MONOMER, PST_1649, MetaCyc_GJER_1648_MONOMER, PST_0274, MetaCyc_GJER_274_MONOMER, PST_3967, MetaCyc_GJER_3962_MONOMER, PST_0329, PST_1377, PST_1378, PST_2327, PST_3495, PST_0046, PST_0978, PST_2250, MetaCyc_GJER_979_MONOMER, PST_0060, MetaCyc_GJER_60_MONOMER, PST_0061, MetaCyc_GJER_61_MONOMER, PST_1651, MetaCyc_GJER_1650_MONOMER, PST_0994, MetaCyc_GJER_995_MONOMER, PST_0959, MetaCyc_GJER_960_MONOMER, PST_3785, MetaCyc_GJER_3780_MONOMER, PST_2371, PST_0066, PST_2071, PST_3679, PST_1610, MetaCyc_GJER_1960_MONOMER, MetaCyc_GJER_2511_MONOMER, MetaCyc_GJER_47_MONOMER, MetaCyc_GJER_2069_MONOMER, MetaCyc_GJER_3100_MONOMER, MetaCyc_GJER_3172_MONOMER, MetaCyc_GJER_3674_MONOMER, MetaCyc_GJER_3994_MONOMER, PST_2005, MetaCyc_GJER_2757_MONOMER, PST_0676, PST_3978, MetaCyc_GJER_676_MONOMER, MetaCyc_GJER_3973_MONOMER, PST_1998, MetaCyc_GJER_1997_MONOMER, PST_3570, PST_3242, MetaCyc_GJER_3236_MONOMER, MetaCyc_GJER_922_MONOMER, MetaCyc_GJER_2004_MONOMER

Subsystem: Arginine and proline metabolism